# Citrate cycle (TCA cycle) - Clostridium beijerinckii ATCC 35702
KEGG pathway cbz00020
Organism: Clostridium beijerinckii ATCC 35702 (Prokaryotes > Bacteria > Clostridia > Clostridium)
The steps and any description are KEGG's general ones. This genome's genes are matched to them by orthology.
Class: Metabolism > Carbohydrate metabolism

Reactions
* Isocitrate <=> Oxalosuccinate. Isocitrate + NADP+ <=> Oxalosuccinate + NADPH + H+ (R01899, EC 1.1.1.42). Catalysed by isocitrate dehydrogenase: Cbs_4199.
* Oxalosuccinate <=> 2-Oxoglutarate. Oxalosuccinate <=> 2-Oxoglutarate + CO2 (R00268, EC 1.1.1.42). Catalysed by isocitrate dehydrogenase: Cbs_4199.
* 2-Oxoglutarate <=> Succinyl-CoA. 2 Reduced ferredoxin + Succinyl-CoA + CO2 + 2 H+ <=> 2 Oxidized ferredoxin + 2-Oxoglutarate + CoA (R01197, EC 1.2.7.11, 1.2.7.3). Catalysed by 2-oxoglutarate/2-oxoacid ferredoxin oxidoreductase subunit alpha: Cbs_4042; 2-oxoglutarate/2-oxoacid ferredoxin oxidoreductase subunit beta: Cbs_3642, Cbs_4041.
* Fumarate <=> (S)-Malate. (S)-Malate <=> Fumarate + H2O (R01082, EC 4.2.1.2). Catalysed by fumarate hydratase subunit alpha: Cbs_0189; fumarate hydratase subunit beta: Cbs_0190.
* Pyruvate <=> Acetyl-CoA. 2 Reduced ferredoxin + Acetyl-CoA + CO2 + 2 H+ <=> 2 Oxidized ferredoxin + Pyruvate + CoA (R01196, EC 1.2.7.1, 1.2.7.11). Catalysed by 2-oxoglutarate/2-oxoacid ferredoxin oxidoreductase subunit alpha: Cbs_4042; 2-oxoglutarate/2-oxoacid ferredoxin oxidoreductase subunit beta: Cbs_3642, Cbs_4041; pyruvate-ferredoxin/flavodoxin oxidoreductase: Cbs_1458, Cbs_1853, Cbs_4318.
* Pyruvate => Oxaloacetate. ATP + Pyruvate + HCO3- <=> ADP + Orthophosphate + Oxaloacetate (R00344, EC 6.4.1.1). Catalysed by pyruvate carboxylase: Cbs_4960.

Modules complete in this genome
* Pyruvate oxidation, pyruvate => acetyl-CoA (M00307)
